A KEGG organism pathway
Organism: Nonlabens sp. MB-3u-79 (Prokaryotes > Bacteria > Bacteroidota > Nonlabens)
Genes are placed on KEGG's reference pathway by orthology. The organism may not use every step.

[Reaction sequence 1]
(1) L-Glutamate => L-Glutamyl-tRNA(Glu). tRNA(Glu) + L-Glutamate + ATP <=> L-Glutamyl-tRNA(Glu) + Diphosphate + AMP (R05578, EC 6.1.1.17). Catalysed by glutamyl-tRNA synthetase: CW736_04355.
(2) L-Glutamyl-tRNA(Glu) => (S)-4-Amino-5-oxopentanoate. L-Glutamyl-tRNA(Glu) + NADPH + H+ <=> (S)-4-Amino-5-oxopentanoate + tRNA(Glu) + NADP+ (R04109, EC 1.2.1.70). Catalysed by glutamyl-tRNA reductase: hemA (CW736_03320).
(3) (S)-4-Amino-5-oxopentanoate => 5-Aminolevulinate. 5-Aminolevulinate <=> (S)-4-Amino-5-oxopentanoate (R02272, EC 5.4.3.8). Catalysed by glutamate-1-semialdehyde 2,1-aminomutase: hemL (CW736_00835).
(4) 5-Aminolevulinate => Porphobilinogen. 2 5-Aminolevulinate <=> Porphobilinogen + 2 H2O (R00036, EC 4.2.1.24). Catalysed by porphobilinogen synthase: CW736_05265.
(5) Porphobilinogen => Hydroxymethylbilane. 4 Porphobilinogen + H2O <=> Hydroxymethylbilane + 4 Ammonia (R00084, EC 2.5.1.61). Catalysed by hydroxymethylbilane synthase: CW736_03310.
(6) Hydroxymethylbilane => Uroporphyrinogen III. Hydroxymethylbilane <=> Uroporphyrinogen III + H2O (R03165, EC 4.2.1.75). Catalysed by uroporphyrinogen-III synthase: CW736_02925.
(7) Uroporphyrinogen III => Coproporphyrinogen III. Uroporphyrinogen III <=> Coproporphyrinogen III + 4 CO2 (R03197, EC 4.1.1.37). Catalysed by uroporphyrinogen decarboxylase: hemE (CW736_03425).
(8) Coproporphyrinogen III => Protoporphyrinogen IX. Coproporphyrinogen III + Oxygen <=> Protoporphyrinogen IX + 2 CO2 + 2 H2O (R03220, EC 1.3.3.3). Catalysed by coproporphyrinogen III oxidase: CW736_03435. Alternatively: Coproporphyrinogen III + 2 S-Adenosyl-L-methionine <=> Protoporphyrinogen IX + 2 CO2 + 2 L-Methionine + 2 5'-Deoxyadenosine (R06895, EC 1.3.98.3). Catalysed by oxygen-independent coproporphyrinogen III oxidase: hemN (CW736_08315).
(9) Protoporphyrinogen IX => Protoporphyrin. Protoporphyrinogen IX + 3 Acceptor <=> Protoporphyrin + 3 Reduced acceptor (R12605, EC 1.3.99.-). Catalysed by protoporphyrinogen IX oxidase: CW736_07595.
(10) Protoporphyrin => Heme. Protoporphyrin + Fe2+ <=> Heme + 2 H+ (R00310, EC 4.98.1.1). Catalysed by protoporphyrin/coproporphyrin ferrochelatase: CW736_05460.

[Reaction sequence 2]
(1) L-Tryptophan => L-Formylkynurenine. L-Tryptophan + Oxygen <=> L-Formylkynurenine (R00678, EC 1.13.11.11). Catalysed by tryptophan 2,3-dioxygenase: CW736_02780.
(2) L-Formylkynurenine => L-Kynurenine. L-Formylkynurenine + H2O <=> Formate + L-Kynurenine (R01959, EC 3.5.1.9). Catalysed by arylformamidase: CW736_13255; arylformamidase: CW736_03640.
(3) L-Kynurenine => 3-Hydroxy-L-kynurenine. L-Kynurenine + Oxygen + NADPH + H+ <=> 3-Hydroxy-L-kynurenine + NADP+ + H2O (R01960, EC 1.14.13.9). Catalysed by kynurenine 3-monooxygenase: CW736_06520.
(4) 3-Hydroxy-L-kynurenine => 3-Hydroxyanthranilate. 3-Hydroxy-L-kynurenine + H2O <=> 3-Hydroxyanthranilate + L-Alanine (R02668, EC 3.7.1.3). Catalysed by kynureninase: kynU (CW736_06525).
(5) 3-Hydroxyanthranilate => 2-Amino-3-carboxymuconate semialdehyde. 3-Hydroxyanthranilate + Oxygen <=> 2-Amino-3-carboxymuconate semialdehyde (R02665, EC 1.13.11.6). Catalysed by 3-hydroxyanthranilate 3,4-dioxygenase: CW736_03305.
(6) 2-Amino-3-carboxymuconate semialdehyde => Quinolinate. Quinolinate + H2O <=> 2-Amino-3-carboxymuconate semialdehyde (R04293). Non-enzymatic.
(7) Quinolinate => Nicotinate D-ribonucleotide. Nicotinate D-ribonucleotide + Diphosphate + CO2 <=> Quinolinate + 5-Phospho-alpha-D-ribose 1-diphosphate (R03348, EC 2.4.2.19). Catalysed by nicotinate-nucleotide pyrophosphorylase (carboxylating): nadC (CW736_12325).
(8) Nicotinate D-ribonucleotide => Deamino-NAD+. ATP + Nicotinate D-ribonucleotide <=> Diphosphate + Deamino-NAD+ (R03005, EC 2.7.7.18). Catalysed by nicotinate-nucleotide adenylyltransferase: CW736_03400.
(9) Deamino-NAD+ => NAD+. ATP + Deamino-NAD+ + Ammonia <=> AMP + Diphosphate + NAD+ (R00189, EC 6.3.1.5). Catalysed by NAD+ synthase: nadE (CW736_06800).

[Reaction sequence 3]
(1) UMP <=> UDP. ATP + UMP <=> ADP + UDP (R00158, EC 2.7.4.22). Catalysed by uridylate kinase: CW736_05840.
(2) UDP <=> UTP. ATP + UDP <=> ADP + UTP (R00156, EC 2.7.4.6). Catalysed by nucleoside-diphosphate kinase: CW736_11055.
(3) UTP => CTP. ATP + UTP + Ammonia <=> ADP + Orthophosphate + CTP (R00571, EC 6.3.4.2). Catalysed by CTP synthase: CW736_09045. Alternatively: ATP + UTP + L-Glutamine + H2O <=> ADP + Orthophosphate + CTP + L-Glutamate (R00573, EC 6.3.4.2). Catalysed by CTP synthase: CW736_09045.
(4) CTP <=> CDP. ATP + CDP <=> ADP + CTP (R00570, EC 2.7.4.6). Catalysed by nucleoside-diphosphate kinase: CW736_11055.

[Reaction sequence 4]
(1) Pantothenate => D-4'-Phosphopantothenate. ATP + Pantothenate <=> ADP + D-4'-Phosphopantothenate (R03018, EC 2.7.1.33). Catalysed by type III pantothenate kinase: CW736_02240.
(2) D-4'-Phosphopantothenate => (R)-4'-Phosphopantothenoyl-L-cysteine. CTP + D-4'-Phosphopantothenate + L-Cysteine <=> CMP + Diphosphate + (R)-4'-Phosphopantothenoyl-L-cysteine (R04231, EC 6.3.2.5). Catalysed by phosphopantothenoylcysteine decarboxylase / phosphopantothenate---cysteine ligase: coaBC (CW736_13880).
(3) (R)-4'-Phosphopantothenoyl-L-cysteine => Pantetheine 4'-phosphate. (R)-4'-Phosphopantothenoyl-L-cysteine <=> Pantetheine 4'-phosphate + CO2 (R03269, EC 4.1.1.36). Catalysed by phosphopantothenoylcysteine decarboxylase / phosphopantothenate---cysteine ligase: coaBC.
(4) Pantetheine 4'-phosphate => Dephospho-CoA. ATP + Pantetheine 4'-phosphate <=> Diphosphate + Dephospho-CoA (R03035, EC 2.7.7.3). Catalysed by pantetheine-phosphate adenylyltransferase: CW736_07250.
(5) Dephospho-CoA => CoA. ATP + Dephospho-CoA <=> ADP + CoA (R00130, EC 2.7.1.24). Catalysed by dephospho-CoA kinase: CW736_13835.

[Reaction sequence 5]
(1) Pimeloyl-[acyl-carrier protein] => 8-Amino-7-oxononanoate. Pimeloyl-[acyl-carrier protein] + L-Alanine <=> 8-Amino-7-oxononanoate + Acyl-carrier protein + CO2 (R10124, EC 2.3.1.47). Catalysed by 8-amino-7-oxononanoate synthase: CW736_05225.
(2) New starting compound: Pimeloyl-CoA => 8-Amino-7-oxononanoate. Pimeloyl-CoA + L-Alanine <=> 8-Amino-7-oxononanoate + CoA + CO2 (R03210, EC 2.3.1.47). Catalysed by 8-amino-7-oxononanoate synthase: CW736_05225.
(3) 8-Amino-7-oxononanoate => 7,8-Diaminononanoate. S-Adenosyl-L-methionine + 8-Amino-7-oxononanoate <=> S-Adenosyl-4-methylthio-2-oxobutanoate + 7,8-Diaminononanoate (R03231, EC 2.6.1.62). Catalysed by adenosylmethionine---8-amino-7-oxononanoate aminotransferase: bioA (CW736_05240).
(4) 7,8-Diaminononanoate => Dethiobiotin. ATP + 7,8-Diaminononanoate + CO2 <=> ADP + Orthophosphate + Dethiobiotin (R03182, EC 6.3.3.3). Catalysed by dethiobiotin synthetase: bioD (CW736_05235).
(5) Dethiobiotin => Biotin. Dethiobiotin + Sulfur donor + 2 S-Adenosyl-L-methionine + 2 e- + 2 H+ <=> Biotin + 2 L-Methionine + 2 5'-Deoxyadenosine (R01078, EC 2.8.1.6). Catalysed by biotin synthase: bioB (CW736_05250).

[Reaction sequence 6]
(1) IMP => N6-(1,2-Dicarboxyethyl)-AMP. GTP + IMP + L-Aspartate <=> GDP + Orthophosphate + N6-(1,2-Dicarboxyethyl)-AMP (R01135, EC 6.3.4.4). Catalysed by adenylosuccinate synthase: CW736_11160.
(2) N6-(1,2-Dicarboxyethyl)-AMP => AMP. N6-(1,2-Dicarboxyethyl)-AMP <=> Fumarate + AMP (R01083, EC 4.3.2.2). Catalysed by adenylosuccinate lyase: CW736_13545.
(3) AMP => ADP. ATP + AMP <=> 2 ADP (R00127, EC 2.7.4.3). Catalysed by adenylate kinase: CW736_01995.
(4) ADP => ATP. ATP + NDP <=> ADP + Nucleoside triphosphate (R00331, EC 2.7.4.6). Catalysed by nucleoside-diphosphate kinase: CW736_11055.

[Reaction sequence 7]
(1) Octanoyl-[acp] => [Lipoyl-carrier protein E2]-N6-octanoyl-L-lysine. Octanoyl-[acp] + Lipoyl-carrier protein E2 <=> [Lipoyl-carrier protein E2]-N6-octanoyl-L-lysine + Acyl-carrier protein (R12427, EC 2.3.1.181). Catalysed by lipoyl(octanoyl) transferase: CW736_00810.
(2) [Lipoyl-carrier protein E2]-N6-octanoyl-L-lysine => Enzyme N6-(dihydrolipoyl)lysine. [Lipoyl-carrier protein E2]-N6-octanoyl-L-lysine + [Fe-S] cluster scaffold protein carrying a [4Fe-4S]2+ cluster + 2 S-Adenosyl-L-methionine + 2 Reduced [2Fe-2S] ferredoxin + 8 H+ <=> Enzyme N6-(dihydrolipoyl)lysine + [Fe-S] cluster scaffold protein + 2 Hydrogen sulfide + 4 Fe2+ + 2 L-Methionine + 2 5'-Deoxyadenosine + 2 Oxidized [2Fe-2S] ferredoxin (R12423, EC 2.8.1.8). Catalysed by lipoyl synthase: lipA (CW736_07150).
(3) From the substrate of step 1: Octanoyl-[acp] => [Glycine cleavage system H]-N6-octanoyl-L-lysine. Octanoyl-[acp] + Glycine cleavage system H <=> [Glycine cleavage system H]-N6-octanoyl-L-lysine + Acyl-carrier protein (R12428, EC 2.3.1.181). Catalysed by lipoyl(octanoyl) transferase: CW736_00810.
(4) [Glycine cleavage system H]-N6-octanoyl-L-lysine => Dihydrolipoylprotein. [Glycine cleavage system H]-N6-octanoyl-L-lysine + [Fe-S] cluster scaffold protein carrying a [4Fe-4S]2+ cluster + 2 S-Adenosyl-L-methionine + 2 Reduced [2Fe-2S] ferredoxin + 8 H+ <=> Dihydrolipoylprotein + [Fe-S] cluster scaffold protein + 2 Hydrogen sulfide + 4 Fe2+ + 2 L-Methionine + 2 5'-Deoxyadenosine + 2 Oxidized [2Fe-2S] ferredoxin (R12424, EC 2.8.1.8). Catalysed by lipoyl synthase: lipA.

[Reaction sequence 8 (genes listed for only part of it)]
(1) GTP => 2,5-Diamino-6-(5-phospho-D-ribosylamino)pyrimidin-4(3H)-one. GTP + 4 H2O <=> Formate + 2,5-Diamino-6-(5-phospho-D-ribosylamino)pyrimidin-4(3H)-one + 2 Orthophosphate (R00425, EC 3.5.4.25). Catalysed by 3,4-dihydroxy 2-butanone 4-phosphate synthase / GTP cyclohydrolase II: ribB (CW736_09350).
(2) 2,5-Diamino-6-(5-phospho-D-ribosylamino)pyrimidin-4(3H)-one => 5-Amino-6-(5'-phosphoribosylamino)uracil. 2,5-Diamino-6-(5-phospho-D-ribosylamino)pyrimidin-4(3H)-one + H2O <=> 5-Amino-6-(5'-phosphoribosylamino)uracil + Ammonia (R03459, EC 3.5.4.26). Catalysed by diaminohydroxyphosphoribosylaminopyrimidine deaminase / 5-amino-6-(5-phosphoribosylamino)uracil reductase: ribD (CW736_13950).
(3) 5-Amino-6-(5'-phosphoribosylamino)uracil => 5-Amino-6-(5'-phospho-D-ribitylamino)uracil. 5-Amino-6-(5'-phospho-D-ribitylamino)uracil + NADP+ <=> 5-Amino-6-(5'-phosphoribosylamino)uracil + NADPH + H+ (R03458, EC 1.1.1.193). Catalysed by diaminohydroxyphosphoribosylaminopyrimidine deaminase / 5-amino-6-(5-phosphoribosylamino)uracil reductase: ribD.
(4) 5-Amino-6-(5'-phospho-D-ribitylamino)uracil => 5-Amino-6-(1-D-ribitylamino)uracil. Reaction R07280. No gene is listed for this step.
(5) New starting compound: D-Ribulose 5-phosphate => L-3,4-Dihydroxybutan-2-one 4-phosphate. D-Ribulose 5-phosphate <=> L-3,4-Dihydroxybutan-2-one 4-phosphate + Formate (R07281, EC 4.1.99.12). Catalysed by 3,4-dihydroxy 2-butanone 4-phosphate synthase / GTP cyclohydrolase II: ribB.
(6) 5-Amino-6-(1-D-ribitylamino)uracil + L-3,4-Dihydroxybutan-2-one 4-phosphate => 6,7-Dimethyl-8-(D-ribityl)lumazine. 5-Amino-6-(1-D-ribitylamino)uracil + L-3,4-Dihydroxybutan-2-one 4-phosphate <=> 6,7-Dimethyl-8-(D-ribityl)lumazine + 2 H2O + Orthophosphate (R04457, EC 2.5.1.78). Catalysed by 6,7-dimethyl-8-ribityllumazine synthase: CW736_13510.
(7) 6,7-Dimethyl-8-(D-ribityl)lumazine => Riboflavin. 2 6,7-Dimethyl-8-(D-ribityl)lumazine <=> Riboflavin + 5-Amino-6-(1-D-ribitylamino)uracil (R00066, EC 2.5.1.9). Catalysed by riboflavin synthase: CW736_05115.
(8) Riboflavin => FMN. ATP + Riboflavin <=> ADP + FMN (R00549, EC 2.7.1.26). Catalysed by riboflavin kinase / FMN adenylyltransferase: CW736_05920.
(9) FMN => FAD. ATP + FMN <=> Diphosphate + FAD (R00161, EC 2.7.7.2). Catalysed by riboflavin kinase / FMN adenylyltransferase: CW736_05920.

[Reaction sequence 9 (genes listed for only part of it)]
(1) Malonyl-[acyl-carrier protein] => Malonyl-[acp] methyl ester. Reaction R09543. No gene is listed for this step.
(2) Malonyl-[acp] methyl ester => 3-Ketoglutaryl-[acp] methyl ester. Malonyl-[acp] methyl ester + Malonyl-[acyl-carrier protein] <=> 3-Ketoglutaryl-[acp] methyl ester + CO2 + Acyl-carrier protein (R10115, EC 2.3.1.179, 2.3.1.41). Catalysed by 3-oxoacyl-[acyl-carrier-protein] synthase I: CW736_10860; 3-oxoacyl-[acyl-carrier-protein] synthase II: fabF (CW736_04910), CW736_05245.
(3) 3-Ketoglutaryl-[acp] methyl ester => 3-Hydroxyglutaryl-[acp] methyl ester. 3-Ketoglutaryl-[acp] methyl ester + NADPH + H+ <=> 3-Hydroxyglutaryl-[acp] methyl ester + NADP+ (R10116, EC 1.1.1.100). Catalysed by 3-oxoacyl-[acyl-carrier protein] reductase: CW736_01850, fabG (CW736_10635), CW736_11850, CW736_12175.
(4) 3-Hydroxyglutaryl-[acp] methyl ester => Enoylglutaryl-[acp] methyl ester. 3-Hydroxyglutaryl-[acp] methyl ester <=> Enoylglutaryl-[acp] methyl ester + H2O (R10117, EC 4.2.1.59). Catalysed by 3-hydroxyacyl-[acyl-carrier-protein] dehydratase: CW736_10870.
(5) Enoylglutaryl-[acp] methyl ester => Glutaryl-[acp] methyl ester. Enoylglutaryl-[acp] methyl ester + NADPH + H+ <=> Glutaryl-[acp] methyl ester + NADP+ (R10118, EC 1.3.1.10). Catalysed by enoyl-[acyl-carrier protein] reductase I: CW736_13730, CW736_13865.
(6) Glutaryl-[acp] methyl ester => 3-Ketopimeloyl-[acp] methyl ester. Glutaryl-[acp] methyl ester + Malonyl-[acyl-carrier protein] <=> 3-Ketopimeloyl-[acp] methyl ester + CO2 + Acyl-carrier protein (R10119, EC 2.3.1.179, 2.3.1.41). Catalysed by 3-oxoacyl-[acyl-carrier-protein] synthase I: CW736_10860; 3-oxoacyl-[acyl-carrier-protein] synthase II: fabF, CW736_05245.
(7) 3-Ketopimeloyl-[acp] methyl ester => 3-Hydroxypimeloyl-[acp] methyl ester. 3-Ketopimeloyl-[acp] methyl ester + NADPH + H+ <=> 3-Hydroxypimeloyl-[acp] methyl ester + NADP+ (R10120, EC 1.1.1.100). Catalysed by 3-oxoacyl-[acyl-carrier protein] reductase: CW736_01850, fabG, CW736_11850, CW736_12175.
(8) 3-Hydroxypimeloyl-[acp] methyl ester => Enoylpimeloyl-[acp] methyl ester. 3-Hydroxypimeloyl-[acp] methyl ester <=> Enoylpimeloyl-[acp] methyl ester + H2O (R10121, EC 4.2.1.59). Catalysed by 3-hydroxyacyl-[acyl-carrier-protein] dehydratase: CW736_10870.
(9) Enoylpimeloyl-[acp] methyl ester => Pimeloyl-[acyl-carrier protein] methyl ester. Enoylpimeloyl-[acp] methyl ester + NADPH + H+ <=> Pimeloyl-[acyl-carrier protein] methyl ester + NADP+ (R10122, EC 1.3.1.10). Catalysed by enoyl-[acyl-carrier protein] reductase I: CW736_13730, CW736_13865.
(10) Pimeloyl-[acyl-carrier protein] methyl ester => Pimeloyl-[acyl-carrier protein]. Reaction R09725. No gene is listed for this step.

[Reaction sequence 10 (genes listed for only part of it)]
(1) Chorismate <=> Isochorismate. Reaction R01717. No gene is listed for this step.
(2) Isochorismate => 2-Succinyl-5-enolpyruvyl-6-hydroxy-3-cyclohexene-1-carboxylate. Isochorismate + 2-Oxoglutarate <=> 2-Succinyl-5-enolpyruvyl-6-hydroxy-3-cyclohexene-1-carboxylate + CO2 (R08165, EC 2.2.1.9). Catalysed by 2-succinyl-5-enolpyruvyl-6-hydroxy-3-cyclohexene-1-carboxylate synthase: menD (CW736_09470).
(3) 2-Succinyl-5-enolpyruvyl-6-hydroxy-3-cyclohexene-1-carboxylate => (1R,6R)-6-Hydroxy-2-succinylcyclohexa-2,4-diene-1-carboxylate. Reaction R08166. No gene is listed for this step.
(4) (1R,6R)-6-Hydroxy-2-succinylcyclohexa-2,4-diene-1-carboxylate => 2-Succinylbenzoate. 2-Succinylbenzoate + H2O <=> (1R,6R)-6-Hydroxy-2-succinylcyclohexa-2,4-diene-1-carboxylate (R04031, EC 4.2.1.113). Catalysed by o-succinylbenzoate synthase: CW736_00025.
(5) 2-Succinylbenzoate => 2-Succinylbenzoyl-CoA. ATP + 2-Succinylbenzoate + CoA <=> AMP + Diphosphate + 2-Succinylbenzoyl-CoA (R04030, EC 6.2.1.26). Catalysed by o-succinylbenzoate---CoA ligase: CW736_00015.
(6) 2-Succinylbenzoyl-CoA => 1,4-Dihydroxy-2-naphthoyl-CoA. 2-Succinylbenzoyl-CoA <=> 1,4-Dihydroxy-2-naphthoyl-CoA + H2O (R07263, EC 4.1.3.36). Catalysed by naphthoate synthase: CW736_09510.
(7) 1,4-Dihydroxy-2-naphthoyl-CoA => 1,4-Dihydroxy-2-naphthoate. 1,4-Dihydroxy-2-naphthoyl-CoA + H2O <=> 1,4-Dihydroxy-2-naphthoate + CoA (R07262, EC 3.1.2.28). Catalysed by 1,4-dihydroxy-2-naphthoyl-CoA hydrolase: CW736_09455.
(8) 1,4-Dihydroxy-2-naphthoate + all-trans-Polyprenyl diphosphate => Demethylmenaquinol. all-trans-Polyprenyl diphosphate + 1,4-Dihydroxy-2-naphthoate <=> Demethylmenaquinol + Diphosphate + CO2 (R10757, EC 2.5.1.74). Catalysed by 1,4-dihydroxy-2-naphthoate polyprenyltransferase: menA (CW736_09395).
(9) Demethylmenaquinol => Menaquinol. Demethylmenaquinol + S-Adenosyl-L-methionine <=> Menaquinol + S-Adenosyl-L-homocysteine (R09736, EC 2.1.1.163). Catalysed by demethylmenaquinone methyltransferase / 2-methoxy-6-polyprenyl-1,4-benzoquinol methylase: CW736_06405.

[Reaction sequence 11 (genes listed for only part of it)]
(1) GTP => 2,5-Diamino-6-(5-phospho-D-ribosylamino)pyrimidin-4(3H)-one. Reaction R00425 (ribB), as in step 1 of reaction sequence 8.
(2) 2,5-Diamino-6-(5-phospho-D-ribosylamino)pyrimidin-4(3H)-one => Dihydroneopterin phosphate. Reaction R11072. No gene is listed for this step.
(3) Dihydroneopterin phosphate => 7,8-Dihydroneopterin. Reaction R04621. No gene is listed for this step.
(4) 7,8-Dihydroneopterin => 6-(Hydroxymethyl)-7,8-dihydropterin. 7,8-Dihydroneopterin <=> Glycolaldehyde + 6-(Hydroxymethyl)-7,8-dihydropterin (R03504, EC 4.1.2.25). Catalysed by 7,8-dihydroneopterin aldolase/epimerase/oxygenase: folB (CW736_04390).
(5) 6-(Hydroxymethyl)-7,8-dihydropterin => 6-Hydroxymethyl-7,8-dihydropterin diphosphate. Reaction R03503. No gene is listed for this step.
(6) From the product of step 4: 6-(Hydroxymethyl)-7,8-dihydropterin => Dihydropteroate. 6-(Hydroxymethyl)-7,8-dihydropterin + 4-Aminobenzoate <=> Dihydropteroate + H2O (R03066, EC 2.5.1.15). Catalysed by dihydropteroate synthase: folP (CW736_01490).
(7) From the product of step 5: 6-Hydroxymethyl-7,8-dihydropterin diphosphate => Dihydropteroate. 6-Hydroxymethyl-7,8-dihydropterin diphosphate + 4-Aminobenzoate <=> Diphosphate + Dihydropteroate (R03067, EC 2.5.1.15). Catalysed by dihydropteroate synthase: folP.
(8) Dihydropteroate => Dihydrofolate. ATP + Dihydropteroate + L-Glutamate <=> ADP + Orthophosphate + Dihydrofolate (R02237, EC 6.3.2.12, 6.3.2.17). Catalysed by dihydrofolate synthase / folylpolyglutamate synthase: CW736_06635.
(9) Dihydrofolate <=> Tetrahydrofolate. Tetrahydrofolate + NAD+ <=> Dihydrofolate + NADH + H+ (R00936, EC 1.5.1.3). Catalysed by dihydrofolate reductase: CW736_03190. Alternatively: Tetrahydrofolate + NADP+ <=> Dihydrofolate + NADPH + H+ (R00939, EC 1.5.1.3). Catalysed by dihydrofolate reductase: CW736_03190.

[Reaction sequence 12]
(1) L-Glutamine => Carbamoyl phosphate. 2 ATP + L-Glutamine + HCO3- + H2O <=> 2 ADP + Orthophosphate + L-Glutamate + Carbamoyl phosphate (R00575, EC 6.3.5.5). Catalysed by carbamoyl-phosphate synthase large subunit: CW736_12960; carbamoyl-phosphate synthase small subunit: CW736_07485.
(2) Carbamoyl phosphate => N-Carbamoyl-L-aspartate. Carbamoyl phosphate + L-Aspartate <=> Orthophosphate + N-Carbamoyl-L-aspartate (R01397, EC 2.1.3.2). Catalysed by aspartate carbamoyltransferase catalytic subunit: CW736_09865.
(3) N-Carbamoyl-L-aspartate => (S)-Dihydroorotate. (S)-Dihydroorotate + H2O <=> N-Carbamoyl-L-aspartate (R01993, EC 3.5.2.3). Catalysed by dihydroorotase: CW736_02910, CW736_10305, CW736_11970.
(4) (S)-Dihydroorotate => Orotate. (S)-Dihydroorotate + Quinone <=> Orotate + Hydroquinone (R01868, EC 1.3.5.2). Catalysed by dihydroorotate dehydrogenase: CW736_01045.
(5) Orotate + 5-Phospho-alpha-D-ribose 1-diphosphate => Orotidine 5'-phosphate. Orotidine 5'-phosphate + Diphosphate <=> Orotate + 5-Phospho-alpha-D-ribose 1-diphosphate (R01870, EC 2.4.2.10). Catalysed by orotate phosphoribosyltransferase: CW736_07230.
(6) Orotidine 5'-phosphate => UMP. Orotidine 5'-phosphate <=> UMP + CO2 (R00965, EC 4.1.1.23). Catalysed by orotidine-5'-phosphate decarboxylase: pyrF (CW736_00235).

[Reaction sequence 13 (genes listed for only part of it)]
(1) L-Valine <=> 3-Methyl-2-oxobutanoic acid. L-Valine + 2-Oxoglutarate <=> 3-Methyl-2-oxobutanoic acid + L-Glutamate (R01214, EC 2.6.1.42). Catalysed by branched-chain amino acid aminotransferase: CW736_09995, CW736_10445.
(2) 3-Methyl-2-oxobutanoic acid => 2-Dehydropantoate. 5,10-Methylenetetrahydrofolate + 3-Methyl-2-oxobutanoic acid + H2O <=> Tetrahydrofolate + 2-Dehydropantoate (R01226, EC 2.1.2.11). Catalysed by 3-methyl-2-oxobutanoate hydroxymethyltransferase: panB (CW736_10655).
(3) 2-Dehydropantoate => (R)-Pantoate. Reaction R02472. No gene is listed for this step.
(4) New starting compound: L-Aspartate => beta-Alanine. L-Aspartate <=> beta-Alanine + CO2 (R00489, EC 4.1.1.11). Catalysed by aspartate 1-decarboxylase: CW736_05175.
(5) (R)-Pantoate + beta-Alanine => Pantothenate. ATP + (R)-Pantoate + beta-Alanine <=> AMP + Diphosphate + Pantothenate (R02473, EC 6.3.2.1). Catalysed by pantoate--beta-alanine ligase: CW736_05180.

[Reaction sequence 14 (genes listed for only part of it)]
(1) Tetrahydrofolate => 5,10-Methylenetetrahydrofolate. 5,10-Methylenetetrahydrofolate + Glycine + H2O <=> Tetrahydrofolate + L-Serine (R00945, EC 2.1.2.1). Catalysed by glycine hydroxymethyltransferase: glyA (CW736_08995).
(2) 5,10-Methylenetetrahydrofolate <=> 5,10-Methenyltetrahydrofolate. 5,10-Methylenetetrahydrofolate + NADP+ <=> 5,10-Methenyltetrahydrofolate + NADPH (R01220, EC 1.5.1.5). Catalysed by methylenetetrahydrofolate dehydrogenase (NADP+) / methenyltetrahydrofolate cyclohydrolase: CW736_07955.
(3) 5,10-Methenyltetrahydrofolate <=> 10-Formyltetrahydrofolate. 5,10-Methenyltetrahydrofolate + H2O <=> 10-Formyltetrahydrofolate + H+ (R01655, EC 3.5.4.9). Catalysed by methylenetetrahydrofolate dehydrogenase (NADP+) / methenyltetrahydrofolate cyclohydrolase: CW736_07955.
(4) 10-Formyltetrahydrofolate => Tetrahydrofolate. Reaction R00943. No gene is listed for this step.

[Further reactions]
  4-Amino-5-hydroxymethyl-2-methylpyrimidine diphosphate + 2-(2-Carboxy-4-methylthiazol-5-yl)ethyl phosphate => Thiamin monophosphate. 4-Amino-5-hydroxymethyl-2-methylpyrimidine diphosphate + 2-(2-Carboxy-4-methylthiazol-5-yl)ethyl phosphate <=> Thiamin monophosphate + Diphosphate + CO2 (R10712, EC 2.5.1.3). Catalysed by thiamine-phosphate pyrophosphorylase: CW736_10775.
  Thiamin monophosphate => Thiamin diphosphate. ATP + Thiamin monophosphate <=> ADP + Thiamin diphosphate (R00617, EC 2.7.4.16). Catalysed by thiamine-monophosphate kinase: thiL (CW736_04760).
  2-Methoxy-6-all-trans-polyprenyl-1,4-benzoquinol => 5-Methoxy-2-methyl-3-(all-trans-polyprenyl)benzene-1,4-diol. S-Adenosyl-L-methionine + 2-Methoxy-6-all-trans-polyprenyl-1,4-benzoquinol <=> S-Adenosyl-L-homocysteine + 5-Methoxy-2-methyl-3-(all-trans-polyprenyl)benzene-1,4-diol (R09737, EC 2.1.1.201). Catalysed by demethylmenaquinone methyltransferase / 2-methoxy-6-polyprenyl-1,4-benzoquinol methylase: CW736_06405.
  Cob(II)yrinate a,c diamide => Adenosyl cobyrinate a,c diamide. 2 ATP + 2 Cob(II)yrinate a,c diamide + [Reduced NADPH---hemoprotein reductase] <=> 2 Triphosphate + 2 Adenosyl cobyrinate a,c diamide + [Oxidized NADPH---hemoprotein reductase] (R12184, EC 2.5.1.17). Catalysed by cob(I)alamin adenosyltransferase: CW736_08865.
  Coproporphyrin III => Fe-coproporphyrin III. Fe-coproporphyrin III + 2 H+ <=> Coproporphyrin III + Fe2+ (R11329, EC 4.99.1.9). Catalysed by protoporphyrin/coproporphyrin ferrochelatase: CW736_05460.
  Glycine => Iminoglycine. Glycine + Oxygen <=> Iminoglycine + Hydrogen peroxide (R07463, EC 1.4.3.19). Catalysed by glycine oxidase: CW736_06760.
  D-Fructose 6-phosphate => D-Mannose 6-phosphate. D-Mannose 6-phosphate <=> D-Fructose 6-phosphate (R00772, EC 5.3.1.8). Catalysed by mannose-6-phosphate isomerase: CW736_00255, CW736_02750, CW736_09185.
  UDP-glucose => UDP-glucuronate. UDP-glucose + H2O + 2 NAD+ <=> UDP-glucuronate + 2 NADH + 2 H+ (R00286, EC 1.1.1.22). Catalysed by UDPglucose 6-dehydrogenase: CW736_09170.
  D-Glucuronate => L-Gulonate. L-Gulonate + NADP+ <=> D-Glucuronate + NADPH + H+ (R01481, EC 1.1.1.2). Catalysed by alcohol dehydrogenase (NADP+): CW736_01080.
  2-Oxo-3-hydroxy-4-phosphobutanoate <=> O-Phospho-4-hydroxy-L-threonine. O-Phospho-4-hydroxy-L-threonine + 2-Oxoglutarate <=> 2-Oxo-3-hydroxy-4-phosphobutanoate + L-Glutamate (R05085, EC 2.6.1.52). Catalysed by phosphoserine aminotransferase: CW736_10995.
  3-Amino-2-oxopropyl phosphate => Pyridoxine phosphate. 3-Amino-2-oxopropyl phosphate + 1-Deoxy-D-xylulose 5-phosphate <=> Pyridoxine phosphate + Orthophosphate + 2 H2O (R05838, EC 2.6.99.2). Catalysed by pyridoxine 5-phosphate synthase: CW736_03580.
  Pyridoxine phosphate => Pyridoxal phosphate. Pyridoxine phosphate + Oxygen <=> Hydrogen peroxide + Pyridoxal phosphate (R00278, EC 1.4.3.5). Catalysed by pyridoxamine 5'-phosphate oxidase: pdxH (CW736_09585), CW736_13970.
  3-Aminopropanal => beta-Alanine. 3-Aminopropanal + NAD+ + H2O <=> beta-Alanine + NADH + H+ (R00904, EC 1.2.1.3). Catalysed by aldehyde dehydrogenase (NAD+): CW736_10690.
  8-Amino-7-(carboxyamino)nonanoate => Dethiobiotin. 8-Amino-7-(carboxyamino)nonanoate + ATP <=> Dethiobiotin + ADP + Orthophosphate (R12934, EC 6.3.3.3). Catalysed by dethiobiotin synthetase: bioD.
  gamma-L-Glutamyl-L-cysteine => Glutathione. ATP + gamma-L-Glutamyl-L-cysteine + Glycine <=> ADP + Orthophosphate + Glutathione (R00497, EC 6.3.2.3). Catalysed by glutathione synthase: CW736_10385.
  Chorismate => 4-Amino-4-deoxychorismate. Chorismate + L-Glutamine <=> 4-Amino-4-deoxychorismate + L-Glutamate (R01716, EC 2.6.1.85). Catalysed by para-aminobenzoate synthetase component I: CW736_09125.
  Phylloquinol => Vitamin K1 epoxide. Gla protein + Vitamin K1 epoxide + H2O <=> Gla protein precursor + Phylloquinol + CO2 + Oxygen (R05144, EC 4.1.1.90). Catalysed by vitamin K-dependent gamma-carboxylase: CW736_05925.
  Heme => Heme O. Heme + H2O + trans,trans-Farnesyl diphosphate <=> Heme O + Diphosphate (R07411, EC 2.5.1.141). Catalysed by heme o synthase: cyoE (CW736_03770).
  Heme O => Heme A. Heme O + H2O + 2 Acceptor <=> Heme A + 2 Reduced acceptor (R07412, EC 1.17.99.9). Catalysed by heme a synthase: CW736_09810.
  GTP => 7,8-Dihydroneopterin 3'-triphosphate. GTP + H2O <=> 7,8-Dihydroneopterin 3'-triphosphate + Formate (R00424, EC 3.5.4.16). Catalysed by GTP cyclohydrolase IA: CW736_01625, folE (CW736_10345).
  7,8-Dihydroneopterin 3'-triphosphate => 6-Pyruvoyltetrahydropterin. 7,8-Dihydroneopterin 3'-triphosphate <=> 6-Pyruvoyltetrahydropterin + Triphosphate (R04286, EC 4.2.3.12). Catalysed by 6-pyruvoyltetrahydropterin/6-carboxytetrahydropterin synthase: CW736_01685, CW736_04815.
  4-Methyl-5-(2-phosphooxyethyl)thiazole + 4-Amino-5-hydroxymethyl-2-methylpyrimidine diphosphate => Thiamin monophosphate. 4-Amino-5-hydroxymethyl-2-methylpyrimidine diphosphate + 4-Methyl-5-(2-phosphooxyethyl)thiazole <=> Diphosphate + Thiamin monophosphate (R03223, EC 2.5.1.3). Catalysed by thiamine-phosphate pyrophosphorylase: CW736_10775.
  Menaquinol => 2,3-Epoxymenaquinone. 2,3-Epoxymenaquinone + Gla protein + H2O <=> Menaquinol + Gla protein precursor + CO2 + Oxygen (R09991, EC 4.1.1.90). Catalysed by vitamin K-dependent gamma-carboxylase: CW736_05925.
  NAD+ => NADP+. ATP + NAD+ <=> ADP + NADP+ (R00104, EC 2.7.1.23). Catalysed by NAD+ kinase: CW736_03570.
  Dihydrofolate <=> Folate. Dihydrofolate + NAD+ <=> Folate + NADH + H+ (R02235, EC 1.5.1.3). Catalysed by dihydrofolate reductase: CW736_03190.
  Folate => Tetrahydrofolate. Tetrahydrofolate + 2 NAD+ <=> Folate + 2 NADH + 2 H+ (R00937, EC 1.5.1.3). Catalysed by dihydrofolate reductase: CW736_03190.
  Tetrahydrofolate <=> THF-L-glutamate. ATP + Tetrahydrofolate + L-Glutamate <=> ADP + Orthophosphate + THF-L-glutamate (R00942, EC 6.3.2.17). Catalysed by dihydrofolate synthase / folylpolyglutamate synthase: CW736_06635.
  Folate => Tetrahydrofolate. Tetrahydrofolate + 2 NADP+ <=> Folate + 2 NADPH + 2 H+ (R00940, EC 1.5.1.3). Catalysed by dihydrofolate reductase: CW736_03190.
  Dihydrofolate <=> Folate. Dihydrofolate + NADP+ <=> Folate + NADPH + H+ (R02236, EC 1.5.1.3). Catalysed by dihydrofolate reductase: CW736_03190.
  Enzyme N6-(dihydrolipoyl)lysine <=> Enzyme N6-(lipoyl)lysine. Enzyme N6-(dihydrolipoyl)lysine + NAD+ <=> Enzyme N6-(lipoyl)lysine + NADH + H+ (R07618, EC 1.8.1.4). Catalysed by dihydrolipoyl dehydrogenase: lpdA (CW736_01050), lpdA (CW736_09120).
  L-Methionine => S-Adenosyl-L-methionine. Orthophosphate + Diphosphate + S-Adenosyl-L-methionine <=> ATP + L-Methionine + H2O (R00177, EC 2.5.1.6). Catalysed by S-adenosylmethionine synthetase: CW736_06295.
  Cob(I)alamin => Cobamide coenzyme. ATP + Cob(I)alamin <=> Triphosphate + Cobamide coenzyme (R01492, EC 2.5.1.17). Catalysed by cob(I)alamin adenosyltransferase: CW736_08865.
  3-(4-Hydroxyphenyl)pyruvate => Homogentisate. 3-(4-Hydroxyphenyl)pyruvate + Oxygen <=> Homogentisate + CO2 (R02521, EC 1.13.11.27). Catalysed by 4-hydroxyphenylpyruvate dioxygenase: hppD (CW736_02770).
  L-Cysteine => [Enzyme]-S-sulfanylcysteine. [Enzyme]-cysteine + L-Cysteine <=> [Enzyme]-S-sulfanylcysteine + L-Alanine (R07460, EC 2.8.1.7). Catalysed by cysteine desulfurase: CW736_01115.
  Octanoic acid => [Lipoyl-carrier protein E2]-N6-octanoyl-L-lysine. ATP + Octanoic acid + Lipoyl-carrier protein E2 <=> [Lipoyl-carrier protein E2]-N6-octanoyl-L-lysine + AMP + Diphosphate (R12429, EC 6.3.1.20). Catalysed by lipoate---protein ligase: CW736_02095.
  7,8-Dihydrobiopterin => Tetrahydrobiopterin. Tetrahydrobiopterin + NADP+ <=> 7,8-Dihydrobiopterin + NADPH + H+ (R11765, EC 1.5.1.3). Catalysed by dihydrofolate reductase: CW736_03190.
  THF-polyglutamate <=> THF-polyglutamate. ATP + THF-polyglutamate(n) + L-Glutamate <=> ADP + Orthophosphate + THF-polyglutamate(n+1) (R04241, EC 6.3.2.17). Catalysed by dihydrofolate synthase / folylpolyglutamate synthase: CW736_06635.

Name of this pathway: Biosynthesis of cofactors - Nonlabens sp. MB-3u-79
KEGG pathway nob01240
Class: Pathway map

[Modules complete in this genome]
  Adenine ribonucleotide biosynthesis, IMP => ADP,ATP (M00049)
  Pyrimidine ribonucleotide biosynthesis, UMP => UDP/UTP,CDP/CTP (M00052)
  Coenzyme A biosynthesis, pantothenate => CoA (M00120)
  Heme biosynthesis, plants and bacteria, glutamate => heme (M00121)
  Biotin biosynthesis, pimeloyl-ACP/CoA => biotin (M00123)
  Lipoic acid biosynthesis, plants and bacteria, octanoyl-ACP => dihydrolipoyl-E2/H (M00881)
  NAD biosynthesis, tryptophan => quinolinate => NAD (M00912)
